Path2Models BMID000000140575: Chloroalkane and chloroalkene degradation
Organism: Cryptobacterium curtum (strain ATCC 700683 / DSM 15641 / 12-3)
1 reaction and 1 gene.
The model assigns no subsystems; reactions are grouped by the KEGG pathway of their KEGG reaction, so a group may be only a fragment of its pathway. Arrows are two-way because the pipeline did not curate directions.

1. R05351 (MNXR16035_i), EC 1.1.1.-
   H(+) + NADH(2-) + acetyl-CoA(4-) ⇌ CoA + oxirane + NAD(+)  (intracellular)
   Genes: Ccur_00850
   KEGG R05351